Carbon metabolism - Crotalus tigris (Tiger rattlesnake)
KEGG pathway ctig01200
Organism: Crotalus tigris (Tiger rattlesnake) (Eukaryotes > Animals > Reptiles > Squamata)
Derived from the reference map by orthology, which does not show that the pathway is active here.
Class: Pathway map

Carbon metabolism is the most basic aspect of life. This map presents an overall view of central carbon metabolism, where the number of carbons is shown for each compound denoted by a circle, excluding a cofactor (CoA, CoM, THF, or THMPT) that is replaced by an asterisk. The map contains carbon utilization pathways of glycolysis (map00010), pentose phosphate pathway (map00030), and citrate cycle (map00020), and six known carbon fixation pathways (map00710 and map00720) as well as some pathways of methane metabolism (map00680). The six carbon fixation pathways are: (1) reductive pentose phosphate cycle (Calvin cycle) in plants and cyanobacteria that perform oxygenic photosynthesis, (2) reductive citrate cycle in photosynthetic green sulfur bacteria and some chemolithoautotrophs, (3) 3-hydroxypropionate bi-cycle in photosynthetic green nonsulfur bacteria, two variants of 4-hydroxybutyrate pathways in Crenarchaeota called (4) hydroxypropionate-hydroxybutyrate cycle and (5) dicarboxylate-hydroxybutyrate cycle, and (6) reductive acetyl-CoA pathway in methanogenic bacteria.

## Pentose phosphate pathway (Pentose phosphate cycle) (module M00004, complete in this genome)
1. beta-D-Glucose 6-phosphate => D-Glucono-1,5-lactone 6-phosphate. beta-D-Glucose 6-phosphate + NADP+ <=> D-Glucono-1,5-lactone 6-phosphate + NADPH + H+ (R02736, EC 1.1.1.363, 1.1.1.49). Catalysed by glucose-6-phosphate 1-dehydrogenase: G6PD (120301261); hexose-6-phosphate dehydrogenase: H6PD (120319024). Alternatively: beta-D-Glucose 6-phosphate + NAD+ <=> D-Glucono-1,5-lactone 6-phosphate + NADH + H+ (R10907, EC 1.1.1.363). Catalysed by glucose-6-phosphate 1-dehydrogenase: G6PD.
2. D-Glucono-1,5-lactone 6-phosphate => 6-Phospho-D-gluconate. D-Glucono-1,5-lactone 6-phosphate + H2O <=> 6-Phospho-D-gluconate (R02035, EC 3.1.1.31). Catalysed by 6-phosphogluconolactonase: PGLS (120311181); hexose-6-phosphate dehydrogenase: H6PD.
3. 6-Phospho-D-gluconate => D-Ribulose 5-phosphate. 6-Phospho-D-gluconate + NADP+ <=> D-Ribulose 5-phosphate + CO2 + NADPH + H+ (R01528, EC 1.1.1.44). Catalysed by 6-phosphogluconate dehydrogenase: PGD (120319153). Alternatively: 6-Phospho-D-gluconate + NAD+ <=> D-Ribulose 5-phosphate + CO2 + NADH + H+ (R10221, EC 1.1.1.343). Catalysed by 6-phosphogluconate dehydrogenase: PGD.
4. D-Ribulose 5-phosphate <=> D-Xylulose 5-phosphate (R01529, EC 5.1.3.1). Catalysed by ribulose-phosphate 3-epimerase: RPE (120312336).
5. From the product of step 3: D-Ribulose 5-phosphate <=> D-Ribose 5-phosphate. D-Ribose 5-phosphate <=> D-Ribulose 5-phosphate (R01056, EC 5.3.1.6). Catalysed by ribose 5-phosphate isomerase A: RPIA (120302755).
6. D-Ribose 5-phosphate + D-Xylulose 5-phosphate <=> Sedoheptulose 7-phosphate + D-Glyceraldehyde 3-phosphate. Sedoheptulose 7-phosphate + D-Glyceraldehyde 3-phosphate <=> D-Ribose 5-phosphate + D-Xylulose 5-phosphate (R01641, EC 2.2.1.1). Catalysed by transketolase: TKTL1 (120301427), TKT (120311505).
7. Sedoheptulose 7-phosphate + D-Glyceraldehyde 3-phosphate <=> D-Erythrose 4-phosphate + D-Fructose 6-phosphate (R08575, EC 2.2.1.2). Catalysed by transaldolase: TALDO1 (120298351).
8. D-Erythrose 4-phosphate + D-Xylulose 5-phosphate <=> D-Fructose 6-phosphate + D-Glyceraldehyde 3-phosphate. D-Fructose 6-phosphate + D-Glyceraldehyde 3-phosphate <=> D-Erythrose 4-phosphate + D-Xylulose 5-phosphate (R01067, EC 2.2.1.1). Catalysed by transketolase: TKTL1, TKT.
9. D-Fructose 6-phosphate <=> alpha-D-Glucose 6-phosphate. alpha-D-Glucose 6-phosphate <=> D-Fructose 6-phosphate (R13199, EC 5.3.1.9). Catalysed by glucose-6-phosphate isomerase: GPI (120312651).
10. alpha-D-Glucose 6-phosphate <=> beta-D-Glucose 6-phosphate (R02739, EC 5.3.1.9). Catalysed by glucose-6-phosphate isomerase: GPI.

## Glycolysis (Embden-Meyerhof pathway), glucose => pyruvate (module M00001, complete in this genome)
1. alpha-D-Glucose => alpha-D-Glucose 6-phosphate. ATP + alpha-D-Glucose <=> ADP + alpha-D-Glucose 6-phosphate (R01786, EC 2.7.1.1, 2.7.1.2). Catalysed by hexokinase: 120299364, HKDC1 (120306165), 120306167, HK3 (120314078); glucokinase: GCK (120313940). Alternatively: alpha-D-Glucose + ADP <=> alpha-D-Glucose 6-phosphate + AMP (R09085, EC 2.7.1.147). Catalysed by ADP-dependent glucokinase: ADPGK (120306350).
2. alpha-D-Glucose 6-phosphate <=> D-Fructose 6-phosphate. Reaction R13199 (GPI), as in step 9 of module M00004.
3. D-Fructose 6-phosphate => D-Fructose 1,6-bisphosphate. ATP + D-Fructose 6-phosphate <=> ADP + D-Fructose 1,6-bisphosphate (R00756, EC 2.7.1.11). Catalysed by 6-phosphofructokinase 1: PFKM (120303316), PFKP (120305357), PFKL (120317526).
4. D-Fructose 1,6-bisphosphate <=> Glycerone phosphate + D-Glyceraldehyde 3-phosphate (R01068, EC 4.1.2.13). Catalysed by fructose-bisphosphate aldolase, class I: ALDOB (120298420), ALDOA (120302227), ALDOC (120318180).
5. Glycerone phosphate <=> D-Glyceraldehyde 3-phosphate. D-Glyceraldehyde 3-phosphate <=> Glycerone phosphate (R01015, EC 5.3.1.1). Catalysed by triosephosphate isomerase (TIM): TPI1 (120306103).
6. D-Glyceraldehyde 3-phosphate <=> 3-Phospho-D-glyceroyl phosphate. D-Glyceraldehyde 3-phosphate + Orthophosphate + NAD+ <=> 3-Phospho-D-glyceroyl phosphate + NADH + H+ (R01061, EC 1.2.1.12). Catalysed by glyceraldehyde 3-phosphate dehydrogenase (phosphorylating): GAPDH (120306084).
7. 3-Phospho-D-glyceroyl phosphate <=> 3-Phospho-D-glycerate. ATP + 3-Phospho-D-glycerate <=> ADP + 3-Phospho-D-glyceroyl phosphate (R01512, EC 2.7.2.3). Catalysed by phosphoglycerate kinase: 120317648.
8. 3-Phospho-D-glycerate <=> 2-Phospho-D-glycerate. 2-Phospho-D-glycerate <=> 3-Phospho-D-glycerate (R01518, EC 5.4.2.11). Catalysed by 2,3-bisphosphoglycerate-dependent phosphoglycerate mutase: PGAM1 (120302574), PGAM2 (120314000).
9. 2-Phospho-D-glycerate <=> Phosphoenolpyruvate. 2-Phospho-D-glycerate <=> Phosphoenolpyruvate + H2O (R00658, EC 4.2.1.11). Catalysed by enolase 1/2/3: ENO3 (120299703), ENO2 (120306104), ENO1 (120319140); enolase 4: ENO4 (120308679).
10. Phosphoenolpyruvate => Pyruvate. ATP + Pyruvate <=> ADP + Phosphoenolpyruvate (R00200, EC 2.7.1.40). Catalysed by pyruvate kinase: PKM (120306394); pyruvate kinase isozymes R/L: PKLR (120317061).

## Citrate cycle (TCA cycle, Krebs cycle) (module M00009, complete in this genome)
1. Acetyl-CoA + Oxaloacetate <=> Citrate. Citrate + CoA <=> Acetyl-CoA + H2O + Oxaloacetate (R00351, EC 2.3.3.1). Catalysed by citrate synthase: 120305471.
2. Citrate => Isocitrate. Citrate <=> cis-Aconitate + H2O (R01325, EC 4.2.1.3). Catalysed by aconitate hydratase: ACO2 (120304690), ACO1 (120310324). Then: Isocitrate <=> cis-Aconitate + H2O (R01900, EC 4.2.1.3). Catalysed by aconitate hydratase: ACO2, ACO1. Alternatively: Citrate <=> Isocitrate (R01324, EC 4.2.1.3). Catalysed by aconitate hydratase: ACO2, ACO1.
3. Isocitrate => 2-Oxoglutarate. Isocitrate + NADP+ <=> Oxalosuccinate + NADPH + H+ (R01899, EC 1.1.1.42). Catalysed by isocitrate dehydrogenase: IDH1 (120312327), IDH2 (120316438). Then: Oxalosuccinate <=> 2-Oxoglutarate + CO2 (R00268, EC 1.1.1.42). Catalysed by isocitrate dehydrogenase: IDH1, IDH2. Alternatively: Isocitrate + NADP+ <=> 2-Oxoglutarate + CO2 + NADPH + H+ (R00267, EC 1.1.1.42). Catalysed by isocitrate dehydrogenase: IDH1, IDH2. Alternatively: Isocitrate + NAD+ <=> 2-Oxoglutarate + CO2 + NADH + H+ (R00709, EC 1.1.1.41). Catalysed by isocitrate dehydrogenase (NAD+): IDH3B (120303919), IDH3A (120308169), IDH3G (120318454).
4. 2-Oxoglutarate + Enzyme N6-(lipoyl)lysine => [Dihydrolipoyllysine-residue succinyltransferase] S-succinyldihydrolipoyllysine. 2-Oxoglutarate + Thiamin diphosphate <=> 3-Carboxy-1-hydroxypropyl-ThPP + CO2 (R00621, EC 1.2.4.2). Catalysed by 2-oxoglutarate dehydrogenase E1 component: OGDHL (120307985), OGDH (120314022). Then: 3-Carboxy-1-hydroxypropyl-ThPP + Enzyme N6-(lipoyl)lysine <=> [Dihydrolipoyllysine-residue succinyltransferase] S-succinyldihydrolipoyllysine + Thiamin diphosphate (R03316, EC 1.2.4.2). Catalysed by 2-oxoglutarate dehydrogenase E1 component: OGDHL, OGDH. Alternatively: 2-Oxoglutarate + Enzyme N6-(lipoyl)lysine <=> [Dihydrolipoyllysine-residue succinyltransferase] S-succinyldihydrolipoyllysine + CO2 (R01700, EC 1.2.4.2). Catalysed by 2-oxoglutarate dehydrogenase E1 component: OGDHL, OGDH.
5. [Dihydrolipoyllysine-residue succinyltransferase] S-succinyldihydrolipoyllysine => Succinyl-CoA + Enzyme N6-(dihydrolipoyl)lysine. Succinyl-CoA + Enzyme N6-(dihydrolipoyl)lysine <=> CoA + [Dihydrolipoyllysine-residue succinyltransferase] S-succinyldihydrolipoyllysine (R02570, EC 2.3.1.61). Catalysed by 2-oxoglutarate dehydrogenase E2 component (dihydrolipoamide succinyltransferase): 120309844, DLST (120311776).
6. Enzyme N6-(dihydrolipoyl)lysine => Enzyme N6-(lipoyl)lysine. Enzyme N6-(dihydrolipoyl)lysine + NAD+ <=> Enzyme N6-(lipoyl)lysine + NADH + H+ (R07618, EC 1.8.1.4). Catalysed by dihydrolipoyl dehydrogenase: DLD (120313017).
7. Succinyl-CoA <=> Succinate. GTP + Succinate + CoA <=> GDP + Orthophosphate + Succinyl-CoA (R00432, EC 6.2.1.4). Catalysed by succinyl-CoA synthetase alpha subunit: SUCLG1 (120318603); succinyl-CoA synthetase beta subunit: SUCLA2 (120300331), SUCLG2 (120301418), 120320280, 120320282. Alternatively: ITP + Succinate + CoA <=> IDP + Orthophosphate + Succinyl-CoA (R00727, EC 6.2.1.4). Catalysed by succinyl-CoA synthetase alpha subunit: SUCLG1; succinyl-CoA synthetase beta subunit: SUCLA2, SUCLG2, 120320280, 120320282.
8. Succinate <=> Fumarate. Quinone + Succinate <=> Hydroquinone + Fumarate (R02164, EC 1.3.5.1). Catalysed by succinate dehydrogenase (ubiquinone) flavoprotein subunit: SDHA (120303012); succinate dehydrogenase (ubiquinone) iron-sulfur subunit: SDHB (120319222); succinate dehydrogenase (ubiquinone) cytochrome b560 subunit: SDHC (120317231); succinate dehydrogenase (ubiquinone) membrane anchor subunit: SDHD (120311262).
9. Fumarate <=> (S)-Malate. (S)-Malate <=> Fumarate + H2O (R01082, EC 4.2.1.2). Catalysed by fumarate hydratase, class II: FH (120303022).
10. (S)-Malate <=> Oxaloacetate. (S)-Malate + NAD+ <=> Oxaloacetate + NADH + H+ (R00342, EC 1.1.1.37). Catalysed by malate dehydrogenase: MDH1 (120307840); malate dehydrogenase: MDH2 (120304261).

## Glycine cleavage system (module M00621, complete in this genome)
1. Glycine + Lipoylprotein <=> [Protein]-S8-aminomethyldihydrolipoyllysine + CO2 (R03425, EC 1.4.4.2). Catalysed by glycine cleavage system P protein (glycine dehydrogenase): GLDC (120313824).
2. [Protein]-S8-aminomethyldihydrolipoyllysine + Tetrahydrofolate <=> Dihydrolipoylprotein + 5,10-Methylenetetrahydrofolate + Ammonia (R04125, EC 2.1.2.10). Catalysed by glycine cleavage system T protein (aminomethyltransferase): AMT (120304002).
3. Dihydrolipoylprotein => Lipoylprotein. Dihydrolipoylprotein + NAD+ <=> Lipoylprotein + NADH + H+ (R03815, EC 1.8.1.4). Catalysed by dihydrolipoyl dehydrogenase: DLD.
4. From the substrate of step 2: Glycine + Tetrahydrofolate => Ammonia + 5,10-Methylenetetrahydrofolate. Glycine + Tetrahydrofolate + NAD+ <=> 5,10-Methylenetetrahydrofolate + Ammonia + CO2 + NADH + H+ (R01221, EC 1.4.1.27). Catalysed by glycine cleavage system P protein (glycine dehydrogenase): GLDC; dihydrolipoyl dehydrogenase: DLD; glycine cleavage system T protein (aminomethyltransferase): AMT; glycine cleavage system H protein: GCSH (120312587).

## Serine biosynthesis, glycerate-3P => serine (module M00020, complete in this genome)
1. 3-Phospho-D-glycerate => 3-Phosphonooxypyruvate. 3-Phospho-D-glycerate + NAD+ <=> 3-Phosphonooxypyruvate + NADH + H+ (R01513, EC 1.1.1.95). Catalysed by D-3-phosphoglycerate dehydrogenase / 2-oxoglutarate reductase: PHGDH (120300206).
2. 3-Phosphonooxypyruvate => O-Phospho-L-serine. O-Phospho-L-serine + 2-Oxoglutarate <=> 3-Phosphonooxypyruvate + L-Glutamate (R04173, EC 2.6.1.52). Catalysed by phosphoserine aminotransferase: PSAT1 (120316007).
3. O-Phospho-L-serine => L-Serine. O-Phospho-L-serine + H2O <=> L-Serine + Orthophosphate (R00582, EC 3.1.3.3). Catalysed by phosphoserine phosphatase: PSPH (120309252).

## Propanoyl-CoA metabolism, propanoyl-CoA => succinyl-CoA (module M00741, complete in this genome)
1. Propanoyl-CoA => (S)-Methylmalonyl-CoA. ATP + Propanoyl-CoA + HCO3- <=> ADP + Orthophosphate + (S)-Methylmalonyl-CoA (R01859, EC 6.4.1.3). Catalysed by propionyl-CoA carboxylase alpha subunit: PCCA (120305618); propionyl-CoA carboxylase beta subunit: PCCB (120313901).
2. (S)-Methylmalonyl-CoA => (R)-Methylmalonyl-CoA. (R)-Methylmalonyl-CoA <=> (S)-Methylmalonyl-CoA (R02765, EC 5.1.99.1). Catalysed by methylmalonyl-CoA/ethylmalonyl-CoA epimerase: MCEE (120306594).
3. (R)-Methylmalonyl-CoA <=> Succinyl-CoA (R00833, EC 5.4.99.2). Catalysed by methylmalonyl-CoA mutase: MMUT (120300439).

## Reductive pentose phosphate cycle (Calvin cycle) (module M00165, partly present)
1. CO2 + D-Ribulose 1,5-bisphosphate => 3-Phospho-D-glycerate. Reaction R00024. No gene is listed for this step.
2. 3-Phospho-D-glycerate <=> 3-Phospho-D-glyceroyl phosphate. Reaction R01512 (120317648), as in step 7 of module M00001.
3. 3-Phospho-D-glyceroyl phosphate <=> D-Glyceraldehyde 3-phosphate. Reaction R01061 (GAPDH), as in step 6 of module M00001.
4. D-Glyceraldehyde 3-phosphate <=> Glycerone phosphate. Reaction R01015 (TPI1), as in step 5 of module M00001.
5. D-Glyceraldehyde 3-phosphate + Glycerone phosphate <=> D-Fructose 1,6-bisphosphate. Reaction R01068 (ALDOB, ALDOA, ALDOC), as in step 4 of module M00001.
6. D-Fructose 1,6-bisphosphate => D-Fructose 6-phosphate. D-Fructose 1,6-bisphosphate + H2O <=> D-Fructose 6-phosphate + Orthophosphate (R00762, EC 3.1.3.11). Catalysed by fructose-1,6-bisphosphatase I: 120308187, 120308188.
7. D-Fructose 6-phosphate + D-Glyceraldehyde 3-phosphate <=> D-Erythrose 4-phosphate + D-Xylulose 5-phosphate. Reaction R01067 (TKTL1, TKT), as in step 8 of module M00004.
8. D-Erythrose 4-phosphate + Glycerone phosphate => Sedoheptulose 1,7-bisphosphate. Sedoheptulose 1,7-bisphosphate <=> Glycerone phosphate + D-Erythrose 4-phosphate (R01829, EC 4.1.2.13). Catalysed by fructose-bisphosphate aldolase, class I: ALDOB, ALDOA, ALDOC.
9. From the product of step 7: D-Erythrose 4-phosphate + D-Fructose 6-phosphate <=> Sedoheptulose 7-phosphate + D-Glyceraldehyde 3-phosphate. Reaction R08575 (TALDO1), as in step 7 of module M00004.
10. From the product of step 8: Sedoheptulose 1,7-bisphosphate => Sedoheptulose 7-phosphate. Reaction R01845. No gene is listed for this step.
11. Sedoheptulose 7-phosphate + D-Glyceraldehyde 3-phosphate <=> D-Ribose 5-phosphate + D-Xylulose 5-phosphate. Reaction R01641 (TKTL1, TKT), as in step 6 of module M00004.
12. D-Ribose 5-phosphate <=> D-Ribulose 5-phosphate. Reaction R01056 (RPIA), as in step 5 of module M00004.
13. From the product of step 11: D-Xylulose 5-phosphate <=> D-Ribulose 5-phosphate. Reaction R01529 (RPE), as in step 4 of module M00004.
14. D-Ribulose 5-phosphate => D-Ribulose 1,5-bisphosphate. Reaction R01523. No gene is listed for this step.

## Photorespiration (module M00532, partly present)
1. D-Ribulose 1,5-bisphosphate => 2-Phosphoglycolate + 3-Phospho-D-glycerate. Reaction R03140. No gene is listed for this step.
2. 2-Phosphoglycolate => Glycolate. 2-Phosphoglycolate + H2O <=> Glycolate + Orthophosphate (R01334, EC 3.1.3.18). Catalysed by phosphoglycolate phosphatase: PGP (120310861).
3. Glycolate + Oxygen <=> Glyoxylate + Hydrogen peroxide (R00475, EC 1.1.3.15). Catalysed by (S)-2-hydroxy-acid oxidase: HAO2 (120306126), HAO1 (120315303).
4. Hydrogen peroxide => Oxygen. 2 Hydrogen peroxide <=> Oxygen + 2 H2O (R00009, EC 1.11.1.6). Catalysed by catalase: 120314105, 120314106.
5. From the product of step 3: Glyoxylate + L-Glutamate => 2-Oxoglutarate + Glycine. Glycine + 2-Oxoglutarate <=> Glyoxylate + L-Glutamate (R00372, EC 2.6.1.44). Catalysed by alanine-glyoxylate transaminase / (R)-3-amino-2-methylpropionate-pyruvate transaminase: AGXT2 (120310012); alanine-glyoxylate transaminase / serine-glyoxylate transaminase / serine-pyruvate transaminase: AGXT (120313924).
- Alternative to step 5: Glyoxylate => Glycine. L-Alanine + Glyoxylate <=> Pyruvate + Glycine (R00369, EC 2.6.1.44). Catalysed by alanine-glyoxylate transaminase / (R)-3-amino-2-methylpropionate-pyruvate transaminase: AGXT2; alanine-glyoxylate transaminase / serine-glyoxylate transaminase / serine-pyruvate transaminase: AGXT.
6. Glycine => L-Serine. 5,10-Methylenetetrahydrofolate + Glycine + H2O <=> Tetrahydrofolate + L-Serine (R00945, EC 2.1.2.1). Catalysed by glycine hydroxymethyltransferase: SHMT2 (120310208), SHMT1 (120319283).
7. L-Serine + Glyoxylate <=> Hydroxypyruvate + Glycine (R00588, EC 2.6.1.45). Catalysed by alanine-glyoxylate transaminase / serine-glyoxylate transaminase / serine-pyruvate transaminase: AGXT.
8. Hydroxypyruvate => D-Glycerate. Reaction R01388 or R01392. No gene is listed for this step.
9. D-Glycerate => 3-Phospho-D-glycerate. Reaction R01514. No gene is listed for this step.
10. From the product of step 7: Glycine => Ammonia. Reaction R01221 (GLDC, DLD, AMT, GCSH), as in step 4 of module M00621.

## Malonate semialdehyde pathway, propanoyl-CoA => acetyl-CoA (module M00013, partly present)
1. Propanoyl-CoA => Propenoyl-CoA. Electron-transferring flavoprotein + Propanoyl-CoA <=> Reduced electron-transferring flavoprotein + Propenoyl-CoA (R04432, EC 1.3.8.1). Catalysed by butyryl-CoA dehydrogenase: ACADS (120297914). Alternatively: Propanoyl-CoA + Oxygen <=> Propenoyl-CoA + Hydrogen peroxide (R12356, EC 1.3.3.6). Catalysed by acyl-CoA oxidase: ACOX1 (120301174), ACOX3 (120304864).
2. Propenoyl-CoA => 3-Hydroxypropionyl-CoA. 3-Hydroxypropionyl-CoA <=> Propenoyl-CoA + H2O (R03045, EC 4.2.1.17). Catalysed by enoyl-CoA hydratase: ECHS1 (120312331).
3. 3-Hydroxypropionyl-CoA => 3-Hydroxypropanoate. 3-Hydroxypropanoate + CoA <=> 3-Hydroxypropionyl-CoA + H2O (R03158, EC 3.1.2.4). Catalysed by 3-hydroxyisobutyryl-CoA hydrolase: HIBCH (120298371).
4. 3-Hydroxypropanoate => 3-Oxopropanoate. Reaction R01608. No gene is listed for this step.
5. 3-Oxopropanoate => Acetyl-CoA. 3-Oxopropanoate + CoA + NAD+ <=> Acetyl-CoA + CO2 + NADH + H+ (R00705, EC 1.2.1.18, 1.2.1.27). Catalysed by malonate-semialdehyde dehydrogenase (acetylating) / methylmalonate-semialdehyde dehydrogenase: ALDH6A1 (120311789). Alternatively: 3-Oxopropanoate + CoA + NADP+ <=> Acetyl-CoA + CO2 + NADPH + H+ (R00706, EC 1.2.1.18). Catalysed by malonate-semialdehyde dehydrogenase (acetylating) / methylmalonate-semialdehyde dehydrogenase: ALDH6A1.

## C4-dicarboxylic acid cycle, NAD - malic enzyme type (module M00171, partly present)
1. Phosphoenolpyruvate => Oxaloacetate. Reaction R00345. No gene is listed for this step.
2. Oxaloacetate <=> L-Aspartate. L-Aspartate + 2-Oxoglutarate <=> Oxaloacetate + L-Glutamate (R00355, EC 2.6.1.1). Catalysed by aspartate aminotransferase, cytoplasmic: GOT1L1 (120303433), GOT1 (120314182); aspartate aminotransferase, mitochondrial: GOT2 (120312629).
3. L-Aspartate <=> Oxaloacetate. Reaction R00355 (GOT1L1, GOT1, GOT2), as in step 2 of module M00171.
4. Oxaloacetate <=> (S)-Malate. Reaction R00342 (MDH1, MDH2), as in step 10 of module M00009.
5. (S)-Malate <=> Pyruvate. (S)-Malate + NAD+ <=> Pyruvate + CO2 + NADH + H+ (R00214, EC 1.1.1.38). Catalysed by malate dehydrogenase (oxaloacetate-decarboxylating): ME2 (120296774).
6. Pyruvate <=> L-Alanine. L-Alanine + 2-Oxoglutarate <=> Pyruvate + L-Glutamate (R00258, EC 2.6.1.2). Catalysed by alanine transaminase: GPT (120302153), GPT2 (120312140).
7. L-Alanine <=> Pyruvate. Reaction R00258 (GPT, GPT2), as in step 6 of module M00171.
8. Pyruvate => Phosphoenolpyruvate. Reaction R00206. No gene is listed for this step.

## Further reactions
- Crotonoyl-CoA <=> (S)-3-Hydroxybutanoyl-CoA. (S)-3-Hydroxybutanoyl-CoA <=> Crotonoyl-CoA + H2O (R03026, EC 4.2.1.17). Catalysed by enoyl-CoA hydratase: ECHS1.
- Acetoacetyl-CoA <=> Acetyl-CoA. 2 Acetyl-CoA <=> CoA + Acetoacetyl-CoA (R00238, EC 2.3.1.9). Catalysed by acetyl-CoA C-acetyltransferase: ACAT1 (120298523), 120314791, 120314792, 120314808.
- (2S)-Ethylmalonyl-CoA <=> (2R)-Ethylmalonyl-CoA (R09979, EC 5.1.99.1). Catalysed by methylmalonyl-CoA/ethylmalonyl-CoA epimerase: MCEE.
- Pyruvate => Oxaloacetate. ATP + Pyruvate + HCO3- <=> ADP + Orthophosphate + Oxaloacetate (R00344, EC 6.4.1.1). Catalysed by pyruvate carboxylase: PC (120296935).
- D-Glycerate => 2-Phospho-D-glycerate. D-Glycerate + ATP <=> 2-Phospho-D-glycerate + ADP (R08572, EC 2.7.1.165). Catalysed by glycerate 2-kinase: GLYCTK (120307645).
- Acetate => Acetyl-CoA. ATP + Acetate + CoA <=> AMP + Diphosphate + Acetyl-CoA (R00235, EC 6.2.1.1). Catalysed by acetyl-CoA synthetase: ACSS2 (120297021), ACSS1 (120297815), 120311786.
- Glycerone => Glycerone phosphate. ATP + Glycerone <=> ADP + Glycerone phosphate (R01011, EC 2.7.1.29). Catalysed by triose/dihydroxyacetone kinase / FAD-AMP lyase (cyclizing): TKFC (120308336).
- (S)-Malate <=> Pyruvate + CO2. (S)-Malate + NADP+ <=> Pyruvate + CO2 + NADPH + H+ (R00216, EC 1.1.1.40). Catalysed by malate dehydrogenase (oxaloacetate-decarboxylating)(NADP+): ME1 (120304194), ME3 (120307817).
- D-Ribose 5-phosphate <=> 5-Phospho-alpha-D-ribose 1-diphosphate. ATP + D-Ribose 5-phosphate <=> AMP + 5-Phospho-alpha-D-ribose 1-diphosphate (R01049, EC 2.7.6.1). Catalysed by ribose-phosphate pyrophosphokinase: 120306494, PRPS1 (120313246).
- 2-Oxoglutarate <=> L-Glutamate. L-Glutamate + NADP+ + H2O <=> 2-Oxoglutarate + Ammonia + NADPH + H+ (R00248, EC 1.4.1.3). Catalysed by glutamate dehydrogenase (NAD(P)+): GLUD1 (120307993), 120314060.
- Pyruvate => Acetyl-CoA. Pyruvate + CoA + NAD+ <=> Acetyl-CoA + CO2 + NADH + H+ (R00209, EC 1.2.1.104). Catalysed by pyruvate dehydrogenase E1 component subunit alpha: PDHA1 (120314287); pyruvate dehydrogenase E1 component subunit beta: PDHB (120300524); dihydrolipoyl dehydrogenase: DLD; pyruvate dehydrogenase E2 component (dihydrolipoyllysine-residue acetyltransferase): DLAT (120311257).
- Butanoyl-CoA => Crotonoyl-CoA. Butanoyl-CoA + FAD <=> FADH2 + Crotonoyl-CoA (R01175, EC 1.3.3.6, 1.3.8.1). Catalysed by acyl-CoA oxidase: ACOX1, ACOX3; butyryl-CoA dehydrogenase: ACADS.
- 2-Oxoglutarate => Succinyl-CoA. 2-Oxoglutarate + CoA + NAD+ <=> Succinyl-CoA + CO2 + NADH + H+ (R08549, EC 1.2.1.105). Catalysed by 2-oxoglutarate dehydrogenase E1 component: OGDHL, OGDH; dihydrolipoyl dehydrogenase: DLD; 2-oxoglutarate dehydrogenase E2 component (dihydrolipoamide succinyltransferase): 120309844, DLST.
- alpha-D-Glucose 6-phosphate <=> beta-D-Fructose 6-phosphate (R02740, EC 5.3.1.9). Catalysed by glucose-6-phosphate isomerase: GPI.
- L-Serine => Ammonia + Pyruvate. L-Serine <=> Pyruvate + Ammonia (R00220, EC 4.3.1.17, 4.3.1.19). Catalysed by threonine dehydratase: 120306832; L-serine/L-threonine ammonia-lyase: 120303252, SDSL (120303253).
- Ammonia => Carbamoyl phosphate. 2 ATP + Ammonia + CO2 + H2O <=> 2 ADP + Orthophosphate + Carbamoyl phosphate (R00149, EC 6.3.4.16). Catalysed by carbamoyl-phosphate synthase (ammonia): CPS1 (120312340).
- D-Gluconic acid => 6-Phospho-D-gluconate. ATP + D-Gluconic acid <=> ADP + 6-Phospho-D-gluconate (R01737, EC 2.7.1.12). Catalysed by gluconokinase: IDNK (120299082).
- Formaldehyde => Formate. S-Formylglutathione + H2O <=> Formate + Glutathione (R00527, EC 3.1.2.12). Catalysed by S-formylglutathione hydrolase: ESD (120312513).
- Formaldehyde => Formate. S-(Hydroxymethyl)glutathione + NAD+ <=> S-Formylglutathione + NADH + H+ (R06983, EC 1.1.1.284). Catalysed by S-(hydroxymethyl)glutathione dehydrogenase / alcohol dehydrogenase: 120316102.

## Modules complete in this genome
- Serine biosynthesis, glycerate-3P => serine (M00020)
- Citrate cycle, first carbon oxidation, oxaloacetate => 2-oxoglutarate (M00010)
- Citrate cycle, second carbon oxidation, 2-oxoglutarate => oxaloacetate (M00011)
- Glycolysis, core module involving three-carbon compounds (M00002)
- Pentose phosphate pathway (Pentose phosphate cycle) (M00004)
- PRPP biosynthesis, ribose-5P => PRPP (M00005)
- Pentose phosphate pathway, oxidative phase, glucose-6P => ribulose-5P (M00006)
- Glycolysis (Embden-Meyerhof pathway), glucose => pyruvate (M00001)
- Pentose phosphate pathway, non-oxidative phase, fructose-6P => ribose-5P (M00007)
- Citrate cycle (TCA cycle, Krebs cycle) (M00009)
- Propanoyl-CoA metabolism, propanoyl-CoA => succinyl-CoA (M00741)
- Glycine cleavage system (M00621)
- Pyruvate oxidation, pyruvate => acetyl-CoA (M00307)
